One subsystem of Putida (Unsaif/metabolic_modelling_advancements), a genome-scale metabolic model of Pseudomonas putida KT2440: 4 reactions and 7 genes.
The model file names no subsystems; reactions are grouped by the subsystem or pathway that their identifiers have in BiGG, VMH, KEGG or MetaCyc, so a group may be only a fragment of its pathway.

1. Glyoxalate carboligase, EC 4.1.1.47
   2 Glyoxylate + H+ => 2-Hydroxy-3-oxopropanoate + CO2  (cytosol)
   Genes: NP_746413.1

2. Glycerate kinase, EC 2.7.1.31
   ATP + (R)-Glycerate => 3-Phospho-D-glycerate + ADP + H+  (cytosol)
   Genes: NP_745322.1

3. Glycolate dehydrogenase (NAD), EC 1.1.1.79
   Glyoxylate + H+ + NADH => Glycolate + NAD+  (cytosol)
   Genes: NP_743864.1 or NP_744678.1 or NP_744942.1 or NP_746432.1 or NP_746698.1

4. Glycolate dehydrogenase (NADP), EC 1.1.1.79
   Glyoxylate + H+ + NADPH => Glycolate + NADP+  (cytosol)
   Genes: NP_743864.1 or NP_744678.1 or NP_746432.1 or NP_746698.1

Subsystem: Glyoxylate Metabolism